A KEGG organism pathway
Organism: Achromobacter xylosoxidans A8 (Prokaryotes > Bacteria > Betaproteobacteria > Achromobacter)
The steps and any description are KEGG's general ones. This genome's genes are matched to them by orthology.

[Reaction sequence 1]
1) Nitrate => Nitrite. Nitrite + Acceptor + H2O <=> Nitrate + Reduced acceptor (R00798, EC 1.7.99.-). Catalysed by nitrate reductase / nitrite oxidoreductase, alpha subunit: AXYL_02958; nitrate reductase / nitrite oxidoreductase, beta subunit: narH (AXYL_02959); assimilatory nitrate reductase catalytic subunit: AXYL_05131; nitrate reductase gamma subunit: narI (AXYL_02961); nitrate reductase (cytochrome): napA (AXYL_02452); nitrate reductase (cytochrome), electron transfer subunit: napB (AXYL_02451). Alternatively: Nitrate + Hydroquinone <=> Nitrite + Quinone + H2O (R09497, EC 1.7.5.1). Catalysed by nitrate reductase / nitrite oxidoreductase, alpha subunit: AXYL_02958; nitrate reductase / nitrite oxidoreductase, beta subunit: narH; nitrate reductase gamma subunit: narI. Alternatively: 2 Ferrocytochrome + Nitrate <=> 2 Ferricytochrome + Nitrite + H2O (R03071, EC 1.9.6.1). Catalysed by nitrate reductase (cytochrome): napA.
2) Nitrite => Ammonia. Ammonia + 3 NAD+ + 2 H2O <=> Nitrite + 3 NADH + 3 H+ (R00787, EC 1.7.1.15, 1.7.1.4). Catalysed by nitrite reductase (NADH) large subunit: nirB (AXYL_03855); nitrite reductase (NADH) small subunit: nirD (AXYL_03856); nitrite reductase [NAD(P)H] large subunit: AXYL_05132.

[Reaction sequence 2]
1) Nitrate => Nitrite. Reaction R00798 (AXYL_02958, narH, AXYL_05131, narI, napA, napB), as in step 1 of reaction sequence 1.
* Alternative to step 1: Nitrate => Nitrite. Reaction R03071 (napA), as in step 1 of reaction sequence 1.
2) Nitrite => Nitric oxide. Nitric oxide + H2O + Ferricytochrome c <=> Nitrite + Ferrocytochrome c + H+ (R00783, EC 1.7.2.1). Catalysed by nitrite reductase (NO-forming): nirK (AXYL_02390). Alternatively: Nitric oxide + H2O + Oxidized azurin <=> Nitrite + Reduced azurin + H+ (R00785, EC 1.7.2.1). Catalysed by nitrite reductase (NO-forming): nirK.
3) Nitric oxide => Nitrous oxide. 2 Nitric oxide + 2 Ferrocytochrome c + 2 H+ <=> Nitrous oxide + 2 Ferricytochrome c + H2O (R00294, EC 1.7.2.5). Catalysed by nitric oxide reductase subunit B: AXYL_02387.
4) Nitrous oxide => Nitrogen. Nitrogen + 2 Ferricytochrome c + H2O <=> Nitrous oxide + 2 Ferrocytochrome c + 2 H+ (R02804, EC 1.7.2.4). Catalysed by nitrous-oxide reductase: nosZ (AXYL_04548).

This pathway is Nitrogen cycle - Achromobacter xylosoxidans A8.
KEGG pathway axy01310
Class: Pathway map

[Modules complete in this genome]
* Dissimilatory nitrate reduction, nitrate => ammonia (M00530)
